di-trans,poly-cis-undecaprenyl phosphate biosynthesis in [Clostridium] innocuum
Subsystem of I46 (AGStecher/OMM12-Resource), a genome-scale metabolic model of [Clostridium] innocuum. It holds 9 reactions and 3 genes.

1. (2E,6E)-farnesyl-diphosphate:isopentenyl-diphosphate cistransferase (adding 8 isopentenyl units), EC 2.5.1.31
   7 Isopentenyldiphosphate + trans,trans,cis-Geranylgeranyl diphosphate => 7 PPi + 7 H+ + Bactoprenyl diphosphate  (cytosol)
   Genes: QQR26544_1

2. Undecaprenyl-diphosphate phosphohydrolase, EC 3.6.1.27
   H2O + Bactoprenyl diphosphate => Phosphate + 2 H+ + Undecaprenylphosphate  (cytosol)
   Genes: QQR25349_1 or QQR25780_1

3. trans,trans,cis-geranylgeranyl-diphosphate:isopentenyl-diphosphate, EC 2.5.1.31
   H+ + Isopentenyldiphosphate + trans,trans,cis-Geranylgeranyl diphosphate => PPi + ditrans,dicis-Pentaprenyl diphosphate  (cytosol)
   Genes: QQR26544_1

4. ditrans,dicis-pentaprenyl-diphosphate:isopentenyl-diphosphate, EC 2.5.1.31
   Isopentenyldiphosphate + ditrans,dicis-Pentaprenyl diphosphate => PPi + H+ + ditrans,tricis-Hexaprenyl diphosphate  (cytosol)
   Genes: QQR26544_1

5. ditrans,tricis-hexaprenyl-diphosphate:isopentenyl-diphosphate, EC 2.5.1.31
   Isopentenyldiphosphate + ditrans,tricis-Hexaprenyl diphosphate => PPi + H+ + ditrans,tetracis-Heptaprenyl diphosphate  (cytosol)
   Genes: QQR26544_1

6. ditrans,tetracis-heptaprenyl-diphosphate:isopentenyl-diphosphate, EC 2.5.1.31
   Isopentenyldiphosphate + ditrans,tetracis-Heptaprenyl diphosphate => PPi + H+ + ditrans,pentacis-Octaprenyl diphosphate  (cytosol)
   Genes: QQR26544_1

7. ditrans,pentacis-octaprenyl-diphosphate:isopentenyl-diphosphate, EC 2.5.1.31
   Isopentenyldiphosphate + ditrans,pentacis-Octaprenyl diphosphate => PPi + H+ + ditrans,hexacis-Nonaprenyl diphosphate  (cytosol)
   Genes: QQR26544_1

8. ditrans,hexacis-nonaprenyl-diphosphate:isopentenyl-diphosphate, EC 2.5.1.31
   Isopentenyldiphosphate + ditrans,hexacis-Nonaprenyl diphosphate => PPi + 3 H+ + all trans Decaprenyl diphosphate  (cytosol)
   Genes: QQR26544_1

9. Di-trans-poly-cis-decaprenylcistransferase, EC 2.5.1.31
   Isopentenyldiphosphate + all trans Decaprenyl diphosphate => PPi + H+ + Bactoprenyl diphosphate  (cytosol)
   Genes: QQR26544_1